A KEGG organism pathway
Organism: Polynucleobacter sp. TUM22923 (Prokaryotes > Bacteria > Betaproteobacteria > Polynucleobacter)
Derived from the reference map by orthology, which does not show that the pathway is active here.
Only part of this genome's gene assignments is listed here.

Reaction sequence 1:
(1) ADP => dADP. dADP + Thioredoxin disulfide + H2O <=> Thioredoxin + ADP (R02017, EC 1.17.4.1). Catalysed by ribonucleoside-diphosphate reductase alpha chain: nrdA (TUM22923_02000); ribonucleoside-diphosphate reductase beta chain: nrdB (TUM22923_02010).
(2) dADP <=> dATP. ATP + dADP <=> ADP + dATP (R01137, EC 2.7.4.6). Catalysed by nucleoside-diphosphate kinase: ndk (TUM22923_09750).
(3) New starting compound: GDP => dGDP. dGDP + Thioredoxin disulfide + H2O <=> GDP + Thioredoxin (R02019, EC 1.17.4.1). Catalysed by ribonucleoside-diphosphate reductase alpha chain: nrdA; ribonucleoside-diphosphate reductase beta chain: nrdB.
(4) dGDP <=> dGTP. ATP + dGDP <=> ADP + dGTP (R01857, EC 2.7.4.6). Catalysed by nucleoside-diphosphate kinase: ndk.
(5) New starting compound: CDP => dCDP. dCDP + Thioredoxin disulfide + H2O <=> Thioredoxin + CDP (R02024, EC 1.17.4.1). Catalysed by ribonucleoside-diphosphate reductase alpha chain: nrdA; ribonucleoside-diphosphate reductase beta chain: nrdB.
(6) dCDP <=> dCTP. ATP + dCDP <=> ADP + dCTP (R02326, EC 2.7.4.6). Catalysed by nucleoside-diphosphate kinase: ndk.
(7) New starting compound: UDP <=> dUDP. dUDP + Thioredoxin disulfide + H2O <=> Thioredoxin + UDP (R02018, EC 1.17.4.1). Catalysed by ribonucleoside-diphosphate reductase alpha chain: nrdA; ribonucleoside-diphosphate reductase beta chain: nrdB.
(8) dUDP <=> dUTP. ATP + dUDP <=> ADP + dUTP (R02331, EC 2.7.4.6). Catalysed by nucleoside-diphosphate kinase: ndk.

Reaction sequence 2:
(1) UDP <=> dUDP. Reaction R02018 (nrdA, nrdB), as in step 7 of reaction sequence 1.
(2) dUDP <=> dUTP. Reaction R02331 (ndk), as in step 8 of reaction sequence 1.
(3) dUTP => dUMP. dUTP + H2O <=> dUMP + Diphosphate (R02100, EC 3.6.1.23). Catalysed by dUTP diphosphatase: dut (TUM22923_14810).
(4) dUMP => dTMP. dUMP + 5,10-Methylenetetrahydrofolate <=> Dihydrofolate + dTMP (R02101, EC 2.1.1.45). Catalysed by thymidylate synthase: thyA (TUM22923_12530).
(5) dTMP => dTDP. ATP + dTMP <=> ADP + dTDP (R02094, EC 2.7.4.9). Catalysed by dTMP kinase: tmk (TUM22923_08420).
(6) dTDP <=> dTTP. ATP + dTDP <=> ADP + dTTP (R02093, EC 2.7.4.6). Catalysed by nucleoside-diphosphate kinase: ndk.

Reaction sequence 3:
(1) IMP => Xanthosine 5'-phosphate. IMP + NAD+ + H2O <=> Xanthosine 5'-phosphate + NADH + H+ (R01130, EC 1.1.1.205). Catalysed by IMP dehydrogenase: guaB (TUM22923_10950).
(2) Xanthosine 5'-phosphate => GMP. ATP + Xanthosine 5'-phosphate + Ammonia <=> AMP + Diphosphate + GMP (R01230, EC 6.3.5.2). Catalysed by GMP synthase (glutamine-hydrolysing): guaA (TUM22923_10940). Alternatively: ATP + Xanthosine 5'-phosphate + L-Glutamine + H2O <=> AMP + Diphosphate + GMP + L-Glutamate (R01231, EC 6.3.5.2). Catalysed by GMP synthase (glutamine-hydrolysing): guaA.
(3) GMP <=> GDP. ATP + GMP <=> ADP + GDP (R00332, EC 2.7.4.8). Catalysed by guanylate kinase: gmk (TUM22923_06050).
(4) GDP <=> GTP. ATP + GDP <=> ADP + GTP (R00330, EC 2.7.4.6). Catalysed by nucleoside-diphosphate kinase: ndk.

Reaction sequence 4:
(1) UMP <=> UDP. ATP + UMP <=> ADP + UDP (R00158, EC 2.7.4.22). Catalysed by uridylate kinase: pyrH (TUM22923_11210).
(2) UDP <=> UTP. ATP + UDP <=> ADP + UTP (R00156, EC 2.7.4.6). Catalysed by nucleoside-diphosphate kinase: ndk.
(3) UTP => CTP. ATP + UTP + Ammonia <=> ADP + Orthophosphate + CTP (R00571, EC 6.3.4.2). Catalysed by CTP synthase: pyrG (TUM22923_08260). Alternatively: ATP + UTP + L-Glutamine + H2O <=> ADP + Orthophosphate + CTP + L-Glutamate (R00573, EC 6.3.4.2). Catalysed by CTP synthase: pyrG.
(4) CTP <=> CDP. ATP + CDP <=> ADP + CTP (R00570, EC 2.7.4.6). Catalysed by nucleoside-diphosphate kinase: ndk.

Reaction sequence 5:
(1) IMP => N6-(1,2-Dicarboxyethyl)-AMP. GTP + IMP + L-Aspartate <=> GDP + Orthophosphate + N6-(1,2-Dicarboxyethyl)-AMP (R01135, EC 6.3.4.4). Catalysed by adenylosuccinate synthase: purA (TUM22923_09630).
(2) N6-(1,2-Dicarboxyethyl)-AMP => AMP. N6-(1,2-Dicarboxyethyl)-AMP <=> Fumarate + AMP (R01083, EC 4.3.2.2). Catalysed by adenylosuccinate lyase: purB (TUM22923_15280).
(3) AMP <=> ADP. ATP + AMP <=> 2 ADP (R00127, EC 2.7.4.3). Catalysed by adenylate kinase: adK (TUM22923_02900).
(4) ADP <=> ATP. ATP + NDP <=> ADP + Nucleoside triphosphate (R00331, EC 2.7.4.6). Catalysed by nucleoside-diphosphate kinase: ndk.

Further reactions:
* IMP => Inosine. IMP + H2O <=> Inosine + Orthophosphate (R01126, EC 3.1.3.5). Catalysed by 5'/3'-nucleotidase: surE (TUM22923_09810).
* AMP => Adenosine. AMP + H2O <=> Adenosine + Orthophosphate (R00183, EC 3.1.3.5). Catalysed by 5'/3'-nucleotidase: surE.
* GMP => Guanosine. GMP + H2O <=> Guanosine + Orthophosphate (R01227, EC 3.1.3.5). Catalysed by 5'/3'-nucleotidase: surE.
* Adenine <=> AMP. AMP + Diphosphate <=> Adenine + 5-Phospho-alpha-D-ribose 1-diphosphate (R00190, EC 2.4.2.7). Catalysed by adenine phosphoribosyltransferase: apt (TUM22923_07690).
* dGMP => Deoxyguanosine. dGMP + H2O <=> Deoxyguanosine + Orthophosphate (R01968, EC 3.1.3.5). Catalysed by 5'/3'-nucleotidase: surE.
* dGMP <=> dGDP. ATP + dGMP <=> ADP + dGDP (R02090, EC 2.7.4.8). Catalysed by guanylate kinase: gmk.
* Uracil => UMP. UMP + Diphosphate <=> Uracil + 5-Phospho-alpha-D-ribose 1-diphosphate (R00966, EC 2.4.2.9). Catalysed by pyrimidine operon attenuation protein / uracil phosphoribosyltransferase: pyrR (TUM22923_02420).
* UMP => Uridine. UMP + H2O <=> Uridine + Orthophosphate (R00963, EC 3.1.3.5). Catalysed by 5'/3'-nucleotidase: surE.
* CMP => Cytidine. CMP + H2O <=> Cytidine + Orthophosphate (R00511, EC 3.1.3.5). Catalysed by 5'/3'-nucleotidase: surE.
* CMP <=> CDP. ATP + CMP <=> ADP + CDP (R00512, EC 2.7.4.25). Catalysed by CMP/dCMP kinase: cmk (TUM22923_12830).
* dUMP => dUDP. ATP + dUMP <=> ADP + dUDP (R02098, EC 2.7.4.9). Catalysed by dTMP kinase: tmk.
* dUMP => Deoxyuridine. dUMP + H2O <=> Deoxyuridine + Orthophosphate (R02102, EC 3.1.3.5). Catalysed by 5'/3'-nucleotidase: surE.
* dCMP => Deoxycytidine. dCMP + H2O <=> Deoxycytidine + Orthophosphate (R01664, EC 3.1.3.5). Catalysed by 5'/3'-nucleotidase: surE.
* dCMP <=> dCDP. ATP + dCMP <=> ADP + dCDP (R01665, EC 2.7.4.25). Catalysed by CMP/dCMP kinase: cmk.
* dCTP => dUTP. dCTP + H2O <=> dUTP + Ammonia (R02325, EC 3.5.4.13). Catalysed by dCTP deaminase: dcd (TUM22923_04310).
* dTMP => Thymidine. dTMP + H2O <=> Thymidine + Orthophosphate (R01569, EC 3.1.3.5). Catalysed by 5'/3'-nucleotidase: surE.
* Xanthosine 5'-phosphate => Xanthosine. Xanthosine 5'-phosphate + H2O <=> Xanthosine + Orthophosphate (R02719, EC 3.1.3.5). Catalysed by 5'/3'-nucleotidase: surE.
* dIDP <=> dITP. ATP + dIDP <=> ADP + dITP (R03530, EC 2.7.4.6). Catalysed by nucleoside-diphosphate kinase: ndk.
* 2'-Deoxyinosine 5'-phosphate => Deoxyinosine. 2'-Deoxyinosine 5'-phosphate + H2O <=> Deoxyinosine + Orthophosphate (R12958, EC 3.1.3.5). Catalysed by 5'/3'-nucleotidase: surE.
* IDP <=> ITP. ATP + IDP <=> ADP + ITP (R00722, EC 2.7.4.6). Catalysed by nucleoside-diphosphate kinase: ndk.
* dAMP <=> dADP. ATP + dAMP <=> ADP + dADP (R01547, EC 2.7.4.3). Catalysed by adenylate kinase: adK.
* dAMP => Deoxyadenosine. dAMP + H2O <=> Deoxyadenosine + Orthophosphate (R02088, EC 3.1.3.5). Catalysed by 5'/3'-nucleotidase: surE.

The pathway described above: Nucleotide metabolism - Polynucleobacter sp. TUM22923
KEGG pathway polt01232
Class: Pathway map

Modules complete in this genome:
* Adenine ribonucleotide biosynthesis, IMP => ADP,ATP (M00049)
* Guanine ribonucleotide biosynthesis, IMP => GDP,GTP (M00050)
* Pyrimidine ribonucleotide biosynthesis, UMP => UDP/UTP,CDP/CTP (M00052)
* Deoxyribonucleotide biosynthesis, ADP/GDP/CDP/UDP => dATP/dGTP/dCTP/dUTP (M00053)
* Pyrimidine deoxyribonucleotide biosynthesis, UDP => dTTP (M00938)
